AGORA2 Escherichia coli DEC3B: Pentose phosphate pathway
Organism: Escherichia coli DEC3B
27 reactions and 36 genes.

1. 5-dehydro-D-gluconate reductase, EC 1.1.1.69
   5-Dehydro-D-gluconate + proton + Nicotinamide adenine dinucleotide phosphate - reduced ⇌ D-gluconate + Nicotinamide adenine dinucleotide phosphate  (cytosol)
   MetaNetX MNXR7181

2. gluconokinase, EC 2.7.1.12
   ATP + D-gluconate → 6-Phospho-D-gluconate + ADP + proton  (cytosol)
   Genes: (BE79_RS05545 or WP_000108330.1) or (BE79_RS05545 or WP_000108330.1)
   Rhea 19436; KEGG R01737; MetaNetX MNXR100390

3. 6-phosphogluconate dehydratase, EC 4.2.1.12
   6-Phospho-D-gluconate → 2-Dehydro-3-deoxy-D-gluconate 6-phosphate + Water  (cytosol)
   Genes: 868144.3.2619_2.peg
   MetaNetX MNXR1874

4. 2-dehydro-3-deoxy-phosphogluconate aldolase, EC 4.1.2.14
   2-Dehydro-3-deoxy-D-gluconate 6-phosphate → Glyceraldehyde 3-phosphate + Pyruvate  (cytosol)

5. 2-Deoxy-D-ribose-5-phosphate acetaldehyde-lyase, EC 4.1.2.4
   2-deoxy-D-ribose 5-phosphate(2-) ⇌ Acetaldehyde + Glyceraldehyde 3-phosphate  (cytosol)
   Genes: BE79_RS00795
   MetaNetX MNXR50871

6. Transaldolase, EC 2.2.1.2
   Glyceraldehyde 3-phosphate + Sedoheptulose 7-phosphate ⇌ D-Erythrose 4-phosphate + D-Fructose 6-phosphate  (cytosol)
   Genes: 868144.3.3392_41.peg or 868144.3.5482_41.peg
   KEGG R01827; MetaNetX MNXR104715

7. Sedoheptulose 1,7-bisphosphate D-glyceraldehyde-3-phosphate-lyase, EC 4.1.2.13
   Sedoheptulose 1,7-bisphosphate ⇌ Dihydroxyacetone phosphate + D-Erythrose 4-phosphate  (cytosol)
   Genes: (BE79_RS07930 or BE79_RS30660) or BE79_RS12145 or WP_000440775.1
   MetaNetX MNXR2186

8. Transketolase, EC 2.2.1.1
   D-Erythrose 4-phosphate + D-xylulose 5-phosphate(2-) ⇌ D-Fructose 6-phosphate + Glyceraldehyde 3-phosphate  (cytosol)
   Genes: 868144.3.3393_42.peg or 868144.3.3907_42.peg
   KEGG R01830; MetaNetX MNXR104869

9. D-xylulose-5-phosphate:thiamin diphosphate glycolaldehydetransferase
   proton + Thiamine diphosphate + D-xylulose 5-phosphate(2-) ⇌ alpha,beta-Dihydroxyethyl-ThDP + Glyceraldehyde 3-phosphate  (cytosol)
   Genes: WP_000006821.1

10. Transketolase, EC 2.2.1.1
   alpha-D-Ribose 5-phosphate + D-xylulose 5-phosphate(2-) ⇌ Glyceraldehyde 3-phosphate + Sedoheptulose 7-phosphate  (cytosol)
   Genes: 868144.3.3393_42.peg or 868144.3.3907_42.peg
   MetaNetX MNXR104868

11. ATPSedoheptulose 7-phosphate 1-phosphotransferase, EC 2.7.1.11
   ATP + Sedoheptulose 7-phosphate → ADP + proton + Sedoheptulose 1,7-bisphosphate  (cytosol)
   Genes: BE79_RS02825
   MetaNetX MNXR4174

12. Phosphogluconate Dehydrogenase, EC 1.1.1.351, 1.1.1.44
   6-Phospho-D-gluconate + Nicotinamide adenine dinucleotide phosphate → Carbon dioxide + Nicotinamide adenine dinucleotide phosphate - reduced + D-ribulose 5-phosphate(2-)  (cytosol)
   Genes: 868144.3.2883_18.peg
   Rhea 10119; KEGG R01528; MetaNetX MNXR100389

13. Ribulose 5-Phosphate 3-Epimerase, EC 5.1.3.1
   D-ribulose 5-phosphate(2-) ⇌ D-xylulose 5-phosphate(2-)  (cytosol)
   Genes: WP_000816280.1 or BE79_RS05830
   KEGG R01529; MetaNetX MNXR104083

14. Ribose-5-Phosphate Isomerase, EC 5.3.1.6
   alpha-D-Ribose 5-phosphate ⇌ D-ribulose 5-phosphate(2-)  (cytosol)
   MetaNetX MNXR104084

15. Deoxyribokinase, EC 2.7.1.15
   ATP + 2-deoxy-D-ribose → 2-deoxy-D-ribose 5-phosphate(2-) + ADP + proton  (cytosol)
   Genes: BE79_RS03685 or WP_000621641.1 or WP_001300603.1
   Rhea 30874; KEGG R02750; MetaNetX MNXR97781

16. 2-Deoxy-D-Ribose 1-Phosphate 1, 5-Phosphomutase Ec:5.4.2.7
   2-Deoxy-D-ribose 1-phosphate ⇌ 2-deoxy-D-ribose 5-phosphate(2-)  (cytosol)
   Genes: (BE79_RS00785 or WP_000816471.1) or BE79_RS01805
   MetaNetX MNXR4396

17. glucose 6-phosphate dehydrogenase
   D-Glucose 6-phosphate + Nicotinamide adenine dinucleotide phosphate → 6-phospho-D-glucono-1,5-lactone + proton + Nicotinamide adenine dinucleotide phosphate - reduced  (cytosol)
   Genes: WP_000301737.1 or BE79_RS13560

18. 6-Phosphogluconolactonase, EC 3.1.1.31
   6-phospho-D-glucono-1,5-lactone + Water → 6-Phospho-D-gluconate + proton  (cytosol)
   Genes: 868144.3.677_32.peg
   Rhea 12559; KEGG R02035; MetaNetX MNXR102539

19. Glucose dehydrogenase (ubiquinone-8 as acceptor), periplasmatic
   D-glucose [periplasm] + Water [periplasm] + Ubiquinone-8 [cytosol] → D-gluconate [periplasm] + proton [periplasm] + Ubiquinol-8 [cytosol]

20. ATP:Sedoheptulose 1-Phosphotransferase, EC 2.7.1.3
   Sedoheptulose + ATP ⇌ Sedoheptulose 1-phosphate + ADP + proton  (cytosol)
   Genes: BE79_RS24245
   KEGG R03819

21. L-idonate 5-dehydrogenase, EC 1.1.1.264
   5-Dehydro-D-gluconate + proton + Nicotinamide adenine dinucleotide - reduced ⇌ L-Idonate + Nicotinamide adenine dinucleotide  (cytosol)
   MetaNetX MNXR21918

22. Phosphopentomutase, EC 5.4.2.-, 5.4.2.2, 5.4.2.7
   alpha-D-Ribose 1-phosphate ⇌ alpha-D-Ribose 5-phosphate  (cytosol)
   Genes: (BE79_RS00785 or WP_000816471.1) or (WP_000775783.1 or BE79_RS15500) or BE79_RS01805
   MetaNetX MNXR103115

23. Phosphoribosylpyrophosphate Synthetase, EC 2.7.6.1
   ATP + alpha-D-Ribose 5-phosphate ⇌ AMP + proton + 5-Phospho-alpha-D-ribose 1-diphosphate  (cytosol)
   Genes: WP_001298109.1 or BE79_RS17590
   MetaNetX MNXR103215

24. Ribokinase, EC 2.7.1.15
   ATP + D-ribose → ADP + proton + alpha-D-Ribose 5-phosphate  (cytosol)
   Genes: BE79_RS03685 or WP_000621641.1 or WP_001300603.1
   MetaNetX MNXR103431

25. D-Ribulokinase, EC 2.7.1.47
   ATP + D-ribulose → ADP + proton + D-ribulose 5-phosphate(2-)  (cytosol)
   Genes: (BE79_RS00385 or WP_000951872.1) or (WP_001195634.1 or BE79_RS12110)

26. L-ribulokinase (L-ribulose), EC 2.7.1.16
   ATP + L-Ribulose → ADP + proton + L-Ribulose 5-phosphate  (cytosol)
   Genes: WP_000951872.1 or BE79_RS00385
   MetaNetX MNXR5448

27. Xylulokinase, EC 2.7.1.17
   ATP + D-xylulose → ADP + proton + D-xylulose 5-phosphate(2-)  (cytosol)
   Genes: BE79_RS04735
   KEGG R01639; MetaNetX MNXR105255